One subsystem of Path2Models BMID000000142480, a genome-scale metabolic model of Ruminococcus bromii L2-63: 1 reaction and 1 gene.
The model assigns no subsystems; reactions are grouped by the KEGG pathway of their KEGG reaction, so a group may be only a fragment of its pathway. Arrows are two-way because the pipeline did not curate directions.

1. D-glyceraldehyde-3-phosphate aldose-ketose-isomerase, EC 5.3.1.1
   glycerone phosphate ⇌ D-glyceraldehyde 3-phosphate  (intracellular)
   Genes: RBR_09390
   KEGG R01015

Subsystem: Inositol phosphate metabolism